Path2Models BMID000000141247: Polycyclic aromatic hydrocarbon degradation
Organism: Cupriavidus necator (strain ATCC 17699 / H16 / DSM 428 / Stanier 337)
8 reactions and 23 genes.
The model assigns no subsystems; reactions are grouped by the KEGG pathway of their KEGG reaction, so a group may be only a fragment of its pathway. Arrows are two-way because the pipeline did not curate directions.

- 2 H(+) + 3-carboxy-cis,cis-muconate(3-) ⇌ 3,4-dihydroxybenzoate + dioxygen in the intracellular. Protocatechuate:oxygen 3,4-oxidoreductase (decyclizing) (EC 1.13.11.3), encoded by H16_B2290 or H16_B2291 or MetaCyc_GJUJ_632_MONOMER or MetaCyc_GJUJ_4502_MONOMER or MetaCyc_GJUJ_5499_MONOMER or MetaCyc_GJUJ_5990_MONOMER or MetaCyc_GJUJ_5991_MONOMER.
- 2 H(+) + NADH(2-) + salicylate + dioxygen ⇌ CO(2) + catechol + H2O + NAD(+) in the intracellular. salicylate,NADH:oxygen oxidoreductase (1-hydroxylating, decarboxylating) (EC 1.14.13.1), encoded by H16_A0578 or H16_A1785 or H16_B0750 or H16_B0876 or MetaCyc_GJUJ_4457_MONOMER or MetaCyc_GJUJ_4583_MONOMER or MetaCyc_GJUJ_1763_MONOMER.
- 2 H(+) + NADH(2-) + 1-hydroxy-2-naphthoate + dioxygen ⇌ CO(2) + H2O + NAD(+) + naphthalene-1,2-diol in the intracellular. 1-hydroxy-2-naphthoate,NADH:oxygen oxidoreductase (2-hydroxylating, decarboxylating) (EC 1.14.13.1, 1.14.13.135), encoded by H16_A0578 or H16_A1785 or H16_B0750 or H16_B0876.
- H2O + 9,10-epoxy-9,10-dihydrophenanthrene + NAD(+) ⇌ H(+) + NADH(2-) + phenanthrene + dioxygen in the intracellular. phenanthrene 9,10-monooxygenase (EC 1.14.13.-), encoded by H16_A1145 or H16_B0495 or H16_B1480 or H16_B2135.
- H2O + 1-phenanthrol + NAD(+) ⇌ H(+) + NADH(2-) + phenanthrene + dioxygen in the intracellular. R05655 (EC 1.14.13.-), encoded by H16_A1145 or H16_B0495 or H16_B1480 or H16_B2135.
- H2O + 1,2-epoxy-1,2-dihydrophenanthrene + NAD(+) ⇌ H(+) + NADH(2-) + phenanthrene + dioxygen in the intracellular. phenanthrene 1,2-monooxygenase (EC 1.14.13.-), encoded by H16_A1145 or H16_B0495 or H16_B1480 or H16_B2135.
- 2 H(+) + dioxygen + acene + 2 e(-) ⇌ Anthracene-9,10-dihydrodiol in the intracellular. R07687 (EC 1.14.-.-), encoded by H16_B0730 or H16_B1743 or H16_B2129.
- 2 H(+) + 3,4-dihydroxyfluorene ⇌ (+)-(3S,4R)-3,4-dihydroxy-3,4-dihydrofluorene in the intracellular. R07804 (EC 1.3.1.-), encoded by H16_B0731 or H16_B0734.

Genes: H16_B2290, H16_B2291, MetaCyc_GJUJ_632_MONOMER, MetaCyc_GJUJ_4502_MONOMER, MetaCyc_GJUJ_5499_MONOMER, MetaCyc_GJUJ_5990_MONOMER, MetaCyc_GJUJ_5991_MONOMER, H16_A0578, H16_A1785, H16_B0750, H16_B0876, MetaCyc_GJUJ_4457_MONOMER, MetaCyc_GJUJ_4583_MONOMER, MetaCyc_GJUJ_1763_MONOMER, H16_A1145, H16_B0495, H16_B1480, H16_B2135, H16_B0730, H16_B1743, H16_B2129, H16_B0731, H16_B0734